One subsystem of Path2Models BMID000000141662, a genome-scale metabolic model of Lactococcus lactis subsp. lactis (strain KF147): 22 reactions and 23 genes.
The model assigns no subsystems; reactions are grouped by the KEGG pathway of their KEGG reaction, so a group may be only a fragment of its pathway. Arrows are two-way because the pipeline did not curate directions.

- D-fructofuranose 1,6-bisphosphate(4-) <=> D-glyceraldehyde 3-phosphate + glycerone phosphate in the intracellular. D-fructose-1,6-bisphosphate D-glyceraldehyde-3-phosphate-lyase (glycerone-phosphate-forming) (EC 4.1.2.13), encoded by LLKF_2102. KEGG R01068, R01070.
- pyruvate + D-glyceraldehyde 3-phosphate <=> 2-dehydro-3-deoxy-6-phosphonato-D-gluconate(3-) in the intracellular. 2-dehydro-3-deoxy-D-gluconate-6-phosphate D-glyceraldehyde-3-phosphate-lyase (EC 4.1.2.-, 4.1.2.14), encoded by LLKF_1705 or LLKF_1783. KEGG R05605.
- H(+) + 2-dehydro-3-deoxy-6-phosphonato-D-gluconate(3-) + ADP <=> ATP + 2-dehydro-3-deoxy-D-gluconate in the intracellular. ATP:2-dehydro-3-deoxy-D-gluconate 6-phosphotransferase (EC 2.7.1.45), encoded by LLKF_1706 or LLKF_1784. KEGG R01541.
- D-glyceraldehyde 3-phosphate + acetaldehyde <=> 2-deoxy-D-ribofuranose 5-phosphate(2-) in the intracellular. 2-deoxy-D-ribose-5-phosphate acetaldehyde-lyase (D-glyceraldehyde-3-phosphate-forming) (EC 4.1.2.4), encoded by LLKF_1546. KEGG R01066.
- H(+) + 2-deoxy-D-ribofuranose 5-phosphate(2-) + ADP <=> ATP + Deoxyribose in the intracellular. R02750 (EC 2.7.1.15), encoded by LLKF_1796. KEGG R02750.
- 2-deoxy-alpha-D-ribose 1-phosphate(2-) <=> 2-deoxy-D-ribofuranose 5-phosphate(2-) in the intracellular. 2-deoxy-D-ribose 1-phosphate 1,5-phosphomutase (EC 5.4.2.7), encoded by LLKF_0958. KEGG R02749.
- sedoheptulose 7-phosphate(2-) + D-glyceraldehyde 3-phosphate <=> D-xylulose 5-phosphate(2-) + D-ribose 5-phosphate in the intracellular. Sedoheptulose-7-phosphate:D-glyceraldehyde-3-phosphate glycolaldehyde transferase (EC 2.2.1.1), encoded by LLKF_1779. KEGG R01641.
- H(+) + AMP + 5-phosphoribosyl diphosphate <=> ATP + D-ribose 5-phosphate in the intracellular. ATP:D-ribose-5-phosphate diphosphotransferase (EC 2.7.6.1), encoded by LLKF_0832 or LLKF_2050. KEGG R01049.
- alpha-D-ribose 1-phosphate(2-) <=> D-ribose 5-phosphate in the intracellular. D-Ribose 1,5-phosphomutase (EC 5.4.2.2, 5.4.2.7), encoded by LLKF_0958. KEGG R01057.
- H(+) + ADP + D-ribose 5-phosphate <=> ATP + beta-D-ribose in the intracellular. ATP:D-ribose 5-phosphotransferase (EC 2.7.1.15), encoded by LLKF_1796. KEGG R01051.
- D-ribulose 5-phosphate(2-) <=> D-ribose 5-phosphate in the intracellular. D-ribose-5-phosphate aldose-ketose-isomerase (EC 5.3.1.20, 5.3.1.6), encoded by LLKF_0667 or LLKF_2500. KEGG R01056.
- D-xylulose 5-phosphate(2-) <=> D-ribulose 5-phosphate(2-) in the intracellular. D-Ribulose-5-phosphate 3-epimerase (EC 5.1.3.1), encoded by LLKF_2118. KEGG R01529.
- CO(2) + D-ribulose 5-phosphate(2-) + NADPH <=> 6-phosphonatooxy-D-gluconate + NADP(+) in the intracellular. 6-phospho-D-gluconate:NADP+ 2-oxidoreductase (decarboxylating) (EC 1.1.1.-, 1.1.1.44), encoded by LLKF_0600 or LLKF_2430. KEGG R01528.
- H2O + 6-O-phosphono-D-glucono-1,5-lactone <=> H(+) + 6-phosphonatooxy-D-gluconate in the intracellular. 6-Phospho-D-glucono-1,5-lactone lactonohydrolase (EC 3.1.1.31), encoded by LLKF_2397. KEGG R02035.
- H(+) + 6-phosphonatooxy-D-gluconate + ADP <=> ATP + D-gluconate in the intracellular. ATP:D-Gluconate 6-phosphotransferase (EC 2.7.1.12), encoded by LLKF_2429. KEGG R01737.
- H(+) + 6-O-phosphono-D-glucono-1,5-lactone + NADPH <=> NADP(+) + beta-D-glucose 6-phosphate(2-) in the intracellular. D-glucose-6-phosphate:NADP+ 1-oxidoreductase (EC 1.1.1.49), encoded by LLKF_2489. KEGG R00835, R02736.
- alpha-D-glucose 6-phosphate(2-) <=> beta-D-glucose 6-phosphate(2-) in the intracellular. alpha-D-Glucose 6-phosphate ketol-isomerase (EC 5.1.3.15, 5.3.1.9), encoded by LLKF_2414. KEGG R02739.
- D-xylulose 5-phosphate(2-) + D-erythrose 4-phosphate(2-) <=> D-glyceraldehyde 3-phosphate + beta-D-fructofuranose 6-phosphate(2-) in the intracellular. D-Fructose 6-phosphate:D-glyceraldehyde-3-phosphate glycolaldehyde transferase (EC 2.2.1.1), encoded by LLKF_1779. KEGG R01067, R01830.
- H(+) + D-fructofuranose 1,6-bisphosphate(4-) + ADP <=> ATP + beta-D-fructofuranose 6-phosphate(2-) in the intracellular. ATP:D-fructose-6-phosphate 1-phosphotransferase (EC 2.7.1.11), encoded by LLKF_1424 or LLKF_0253 or LLKF_2269. KEGG R00756, R04779.
- H2O + D-fructofuranose 1,6-bisphosphate(4-) <=> beta-D-fructofuranose 6-phosphate(2-) + phosphate in the intracellular. D-Fructose-1,6-bisphosphate 1-phosphohydrolase (EC 3.1.3.11), encoded by LLKF_0253 or LLKF_2269 or LLKF_1424. KEGG R00762, R04780.
- beta-D-fructofuranose 6-phosphate(2-) <=> alpha-D-glucose 6-phosphate(2-) in the intracellular. alpha-D-Glucose 6-phosphate ketol-isomerase (EC 5.3.1.9), encoded by LLKF_2414. KEGG R02740.
- H(+) + AMP + D-fructofuranose 1,6-bisphosphate(4-) <=> ADP + beta-D-fructofuranose 6-phosphate(2-) in the intracellular. ADP:D-fructose-6-phosphate 1-phosphotransferase (EC 2.7.1.146), encoded by LLKF_0253 or LLKF_1424 or LLKF_2269. KEGG R05805, R09084.

Subsystem: Pentose phosphate pathway